# Biosynthesis of amino acids - Candidatus Doolittlea endobia
KEGG pathway den01230
Organism: Candidatus Doolittlea endobia (Prokaryotes > Bacteria > Enterobacteria > Doolittlea)
The steps and any description are KEGG's general ones. This genome's genes are matched to them by orthology.
Class: Pathway map

[Tryptophan biosynthesis, chorismate => tryptophan (module M00023, complete in this genome)]
1. Chorismate => Anthranilate. Chorismate + Ammonia <=> Anthranilate + Pyruvate + H2O (R00985, EC 4.1.3.27). Catalysed by anthranilate synthase component I: trpE (MHIR_DE00325); anthranilate synthase component II: trpG (MHIR_DE00324). Alternatively: Chorismate + L-Glutamine <=> Anthranilate + Pyruvate + L-Glutamate (R00986, EC 4.1.3.27). Catalysed by anthranilate synthase component I: trpE; anthranilate synthase component II: trpG.
2. Anthranilate => N-(5-Phospho-D-ribosyl)anthranilate. N-(5-Phospho-D-ribosyl)anthranilate + Diphosphate <=> Anthranilate + 5-Phospho-alpha-D-ribose 1-diphosphate (R01073, EC 2.4.2.18). Catalysed by anthranilate phosphoribosyltransferase: trpGD (MHIR_DE00323).
3. N-(5-Phospho-D-ribosyl)anthranilate <=> 1-(2-Carboxyphenylamino)-1-deoxy-D-ribulose 5-phosphate (R03509, EC 5.3.1.24). Catalysed by indole-3-glycerol phosphate synthase / phosphoribosylanthranilate isomerase: trpC (MHIR_DE00322).
4. 1-(2-Carboxyphenylamino)-1-deoxy-D-ribulose 5-phosphate => Indoleglycerol phosphate. 1-(2-Carboxyphenylamino)-1-deoxy-D-ribulose 5-phosphate <=> Indoleglycerol phosphate + CO2 + H2O (R03508, EC 4.1.1.48). Catalysed by indole-3-glycerol phosphate synthase / phosphoribosylanthranilate isomerase: trpC.
5. Indoleglycerol phosphate => L-Tryptophan. L-Serine + Indoleglycerol phosphate <=> L-Tryptophan + D-Glyceraldehyde 3-phosphate + H2O (R02722, EC 4.2.1.20). Catalysed by tryptophan synthase alpha chain: trpA (MHIR_DE00320); tryptophan synthase beta chain: trpB (MHIR_DE00321).

[Glycolysis, core module involving three-carbon compounds (module M00002, complete in this genome)]
1. Glycerone phosphate <=> D-Glyceraldehyde 3-phosphate. D-Glyceraldehyde 3-phosphate <=> Glycerone phosphate (R01015, EC 5.3.1.1). Catalysed by triosephosphate isomerase (TIM): tpiA (MHIR_DE00310).
2. D-Glyceraldehyde 3-phosphate <=> 3-Phospho-D-glyceroyl phosphate. D-Glyceraldehyde 3-phosphate + Orthophosphate + NAD+ <=> 3-Phospho-D-glyceroyl phosphate + NADH + H+ (R01061, EC 1.2.1.12). Catalysed by glyceraldehyde 3-phosphate dehydrogenase (phosphorylating): gapA_1 (MHIR_DE00407).
3. 3-Phospho-D-glyceroyl phosphate <=> 3-Phospho-D-glycerate. ATP + 3-Phospho-D-glycerate <=> ADP + 3-Phospho-D-glyceroyl phosphate (R01512, EC 2.7.2.3). Catalysed by phosphoglycerate kinase: pgk (MHIR_DE00544).
4. 3-Phospho-D-glycerate <=> 2-Phospho-D-glycerate. 2-Phospho-D-glycerate <=> 3-Phospho-D-glycerate (R01518, EC 5.4.2.11). Catalysed by 2,3-bisphosphoglycerate-dependent phosphoglycerate mutase: gpmA (MHIR_DE00560).
5. 2-Phospho-D-glycerate <=> Phosphoenolpyruvate. 2-Phospho-D-glycerate <=> Phosphoenolpyruvate + H2O (R00658, EC 4.2.1.11). Catalysed by enolase 1/2/3: eno (MHIR_DE00154).
6. Phosphoenolpyruvate => Pyruvate. ATP + Pyruvate <=> ADP + Phosphoenolpyruvate (R00200, EC 2.7.1.40). Catalysed by pyruvate kinase: pykA (MHIR_DE00337).

[Pentose phosphate pathway, non-oxidative phase, fructose-6P => ribose-5P (module M00007, partly present)]
1. D-Fructose 6-phosphate + D-Glyceraldehyde 3-phosphate <=> D-Erythrose 4-phosphate + D-Xylulose 5-phosphate (R01067, EC 2.2.1.1). Catalysed by transketolase: tktA (MHIR_DE00201).
2. D-Erythrose 4-phosphate + D-Fructose 6-phosphate <=> Sedoheptulose 7-phosphate + D-Glyceraldehyde 3-phosphate. Reaction R08575. No gene is listed for this step.
3. Sedoheptulose 7-phosphate + D-Glyceraldehyde 3-phosphate <=> D-Ribose 5-phosphate + D-Xylulose 5-phosphate (R01641, EC 2.2.1.1). Catalysed by transketolase: tktA.
4. D-Xylulose 5-phosphate <=> D-Ribulose 5-phosphate. D-Ribulose 5-phosphate <=> D-Xylulose 5-phosphate (R01529, EC 5.1.3.1). Catalysed by ribulose-phosphate 3-epimerase: rpe (MHIR_DE00633).
5. D-Ribulose 5-phosphate <=> D-Ribose 5-phosphate. Reaction R01056. No gene is listed for this step.

[Formaldehyde assimilation, ribulose monophosphate pathway (module M00345, partly present)]
1. D-Ribulose 5-phosphate + Formaldehyde <=> D-arabino-Hex-3-ulose 6-phosphate. Reaction R05338. No gene is listed for this step.
2. D-arabino-Hex-3-ulose 6-phosphate <=> D-Fructose 6-phosphate. Reaction R05339. No gene is listed for this step.
3. D-Fructose 6-phosphate <=> D-Fructose 1,6-bisphosphate. ATP + D-Fructose 6-phosphate <=> ADP + D-Fructose 1,6-bisphosphate (R00756, EC 2.7.1.11). Catalysed by 6-phosphofructokinase 1: pfkA (MHIR_DE00287).
4. D-Fructose 1,6-bisphosphate <=> D-Glyceraldehyde 3-phosphate. D-Fructose 1,6-bisphosphate <=> Glycerone phosphate + D-Glyceraldehyde 3-phosphate (R01068, EC 4.1.2.13). Catalysed by fructose-bisphosphate aldolase, class II: fbaA (MHIR_DE00543).

[Further reactions]
(2S,4S)-4-Hydroxy-2,3,4,5-tetrahydrodipicolinate => 2,3,4,5-Tetrahydrodipicolinate. 2,3,4,5-Tetrahydrodipicolinate + NAD+ + H2O <=> (2S,4S)-4-Hydroxy-2,3,4,5-tetrahydrodipicolinate + NADH + H+ (R04198, EC 1.17.1.8). Catalysed by 4-hydroxy-tetrahydrodipicolinate reductase: dapB (MHIR_DE00652).
(2S,4S)-4-Hydroxy-2,3,4,5-tetrahydrodipicolinate => 2,3,4,5-Tetrahydrodipicolinate. 2,3,4,5-Tetrahydrodipicolinate + NADP+ + H2O <=> (2S,4S)-4-Hydroxy-2,3,4,5-tetrahydrodipicolinate + NADPH + H+ (R04199, EC 1.17.1.8). Catalysed by 4-hydroxy-tetrahydrodipicolinate reductase: dapB.
3-Dehydroquinate => 3-Dehydroshikimate. 3-Dehydroquinate <=> 3-Dehydroshikimate + H2O (R03084, EC 4.2.1.10). Catalysed by 3-dehydroquinate dehydratase II: aroQ_1 (MHIR_DE00186), aroQ_2 (MHIR_DE00317).
Shikimate => Shikimate 3-phosphate. ATP + Shikimate <=> ADP + Shikimate 3-phosphate (R02412, EC 2.7.1.71). Catalysed by shikimate kinase: aroK (MHIR_DE00632).
D-Ribose 5-phosphate => 5-Phospho-alpha-D-ribose 1-diphosphate. ATP + D-Ribose 5-phosphate <=> AMP + 5-Phospho-alpha-D-ribose 1-diphosphate (R01049, EC 2.7.6.1). Catalysed by ribose-phosphate pyrophosphokinase: prs (MHIR_DE00302).
Glycine <=> L-Serine. 5,10-Methylenetetrahydrofolate + Glycine + H2O <=> Tetrahydrofolate + L-Serine (R00945, EC 2.1.2.1). Catalysed by glycine hydroxymethyltransferase: glyA (MHIR_DE00168).

[Modules complete in this genome]
Tryptophan biosynthesis, chorismate => tryptophan (M00023)
Glycolysis, core module involving three-carbon compounds (M00002)
PRPP biosynthesis, ribose-5P => PRPP (M00005)
